Tepidimicrobiaceae_MAG_06__testmultiplegenomes_RAST_fbamodel_SEED_model (TheMEMOLab/SalmonMicrobialGenomeAtlas_SMGA): Lipopolysaccharide biosynthesis
Organism: an organism or community that the file does not name
16 reactions and 2 genes.
The model file names no subsystems; reactions are grouped by the subsystem or pathway that their identifiers have in BiGG, VMH, KEGG or MetaCyc, so a group may be only a fragment of its pathway.

- UDP-N-acetylglucosamine + H+ + HMA => UDP-3-O-(beta-hydroxymyristoyl)-N-acetylglucosamine + ACP in the cytosol_0. 3 Hydroxytetradecanoly acyl carrier protein UDP N acetyl glucosamine 3 O 3 hydroxytetradecanoyltransferase (EC 2.3.1.129), encoded by Tepidimicrobiaceae_MAG_06__testmultiplegenomes.RAST.CDS.1341 or Tepidimicrobiaceae_MAG_06__testmultiplegenomes.RAST.CDS.250.
- H2O + UDP-3-O-(beta-hydroxymyristoyl)-N-acetylglucosamine => UDP-3-O-(beta-hydroxymyristoyl)-D-glucosamine + Acetate in the cytosol_0. UDP 3 O 3R 3 hydroxymyristoyl N acetylglucosamine amidohydrolase (EC 3.5.1.108), encoded by unknown gene.
- UDP-3-O-(beta-hydroxymyristoyl)-D-glucosamine + HMA => ACP + UDP-2,3-bis(3-hydroxytetradecanoyl)glucosamine in the cytosol_0. 3R 3 hydroxymyristoyl acyl carrier protein UDP 3 O 3R 3 hydroxymyristoyl alpha D glucosamine N acetyltransferase (EC 2.3.1.191), encoded by unknown gene.
- UDP-2,3-bis(3-hydroxytetradecanoyl)glucosamine + Lipid X => Lipid A disaccharide + UDP in the cytosol_0. UDP 2 3 bis3 hydroxytetradecanoylglucosamine 2 3 bis 3 hydroxytetradecanoyl alpha D glucosaminyl 1 phosphate 2 3 bis3 hydroxytetradecanoyl glucosaminyltransferase (EC 2.4.1.182), encoded by unknown gene.
- ATP + Lipid A disaccharide => Lipid IV(A) + H+ + ADP in the cytosol_0. ATP 2 3 2 3 tetrakis3 hydroxytetradecanoyl D glucosaminyl beta D 1 6 glucosaminyl alpha phosphate 4 O phosphotransferase (EC 2.7.1.130), encoded by unknown gene.
- CMP-KDO + Lipid IV(A) => H+ + KDO-lipid IV(A) + CMP in the cytosol_0. CMP 3 deoxy D manno oct 2 ulosonate lipid IVA 3 deoxy D manno oct 2 ulosonate transferase (EC 2.4.99.12), encoded by unknown gene.
- KDO-lipid IV(A) + CMP-KDO => CMP + kdo2-lipid iva + H+ in the cytosol_0. CMP 3 deoxy D manno oct 2 ulosonate KDO lipid IVA 3 deoxy D manno oct 2 ulosonate transferase (EC 2.4.99.13), encoded by unknown gene.
- Dodecanoyl-ACP + kdo2-lipid iva => Lauroyl-KDO2-lipid IV(A) + ACP in the cytosol_0. Endotoxin Synthesis (lauroyl transferase) (EC 2.3.1.-, 2.3.1.241), encoded by unknown gene.
- Myristoyl-ACP + Lauroyl-KDO2-lipid IV(A) => ACP + kdo2-lipid a in the cytosol_0. Endotoxin Synthesis (myristoyl transferase) (EC 2.3.1.-), encoded by unknown gene.
- H2O + UDP-2,3-bis(3-hydroxytetradecanoyl)glucosamine => Lipid X + UMP + 2 H+ in the cytosol_0. UDP 2 3 bis3R 3 hydroxymyristoyl alpha D glucosamine 2 3 bis3R 3 hydroxymyristoyl beta D glucosaminyl 1 phosphate phosphohydrolase (EC 3.6.1.54), encoded by unknown gene.
- KDO + CTP => PPi + CMP-KDO + H+ in the cytosol_0. CTP:3-deoxy-D-manno-octulosonate cytidylyltransferase (EC 2.7.7.38), encoded by unknown gene.
- Sedoheptulose7-phosphate => D-Glycero-D-manno-heptose7-phosphate in the cytosol_0. D glycero beta D manno heptose 7 phosphate aldose ketose isomerase (EC 5.3.1.28), encoded by unknown gene.
- ATP + D-Glycero-D-manno-heptose7-phosphate => H+ + ADP + D-Glycero-D-manno-heptose1-7-bisphosphate in the cytosol_0. ATP D glycero beta D manno heptose 7 phosphate 1 phosphotransferase (EC 2.7.1.167), encoded by unknown gene.
- H2O + D-Glycero-D-manno-heptose1-7-bisphosphate => Phosphate + D-Glycero-D-manno-heptose1-phosphate in the cytosol_0. D glycero beta D manno heptose 1 7 bisphosphate 7 phosphohydrolase (EC 3.1.3.82), encoded by unknown gene.
- D-Glycero-D-manno-heptose1-phosphate + ATP => PPi + ADP-D-glycero-D-manno-heptose in the cytosol_0. ATP D glycero beta D manno heptose 1 phosphate adenylyltransferase (EC 2.7.7.70), encoded by unknown gene.
- ADP-D-glycero-D-manno-heptose => ADP-L-glycero-D-manno-heptose in the cytosol_0. ADP-D-glycero-D-manno-heptose 6-epimerase (EC 5.1.3.20), encoded by unknown gene.